One subsystem of The Consensus Genome-Scale Metabolic Model of Yeast (SystemsBioinformatics/pub-data), a genome-scale metabolic model of Saccharomyces cerevisiae S288C: 13 reactions and 13 genes.

- FMN + H2O -> phosphate + riboflavin in the extracellular. acid phosphatase (secreted) (EC 3.1.3.2), encoded by PHO5 [YBR093C] or PHO11 [YAR071W] or PHO3 [YBR092C] or PHO12 [YHR215W].
- AMP + ATP -> 2 ADP in the cytoplasm. adenylate kinase (EC 2.7.4.3), encoded by FAP7 [YDL166C] or ADK1 [YDR226W].
- AMP + ATP -> 2 ADP in the mitochondrion. adenylate kinase (EC 2.7.4.10), encoded by ADK2 [YER170W].
- AMP + GTP <-> ADP + GDP in the mitochondrion. adenylate kinase (GTP) (EC 2.7.4.10), encoded by ADK2 [YER170W].
- 7,8-dihydroneopterin 3'-triphosphate + 3 H2O -> 7,8-dihydroneopterin + 2 H+ + 3 phosphate in the cytoplasm. alkaline phosphatase (dihydroneopterin) (EC 3.1.3.1, 3.1.3.54, 3.1.7.6), encoded by PHO8 [YDR481C]. NOTES: MetaNetX ID curated (PR #220)
- 5-(2-hydroxyethyl)-4-methylthiazole + ATP -> 4-methyl-5-(2-phosphonooxyethyl)thiazole + ADP + H+ in the cytoplasm. hydroxyethylthiazole kinase (EC 2.5.1.3, 2.7.1.50), encoded by THI6 [YPL214C].
- 4-amino-2-methyl-5-diphosphomethylpyrimidine + 4-methyl-5-(2-phosphonooxyethyl)thiazole + H+ -> diphosphate + TMP in the cytoplasm. thiamine-phosphate diphosphorylase (EC 2.5.1.3, 2.7.1.50), encoded by THI6 [YPL214C].
- 4-amino-5-hydroxymethyl-2-methylpyrimidine + ATP -> 4-amino-2-methyl-5-phosphomethylpyrimidine + ADP + H+ in the cytoplasm. hydroxymethylpyrimidine kinase (ATP) (EC 2.7.1.49, 2.7.4.7), encoded by THI20 [YOL055C] or THI21 [YPL258C] or THI22 [YPR121W].
- 4-amino-2-methyl-5-phosphomethylpyrimidine + ATP -> 4-amino-2-methyl-5-diphosphomethylpyrimidine + ADP in the cytoplasm. phosphomethylpyrimidine kinase (EC 2.7.1.49, 2.7.4.7), encoded by THI20 [YOL055C] or THI21 [YPL258C] or THI22 [YPR121W].
- 2 H2O + TDP -> H+ + 2 phosphate + thiamine in the extracellular. thiamin diphosphatase (EC 3.1.3.2), encoded by PHO3 [YBR092C]. NOTES: MetaNetX ID curated (PR #220)
- H2O + TMP -> phosphate + thiamine in the extracellular. thiamin phosphatase (EC 3.1.3.2), encoded by PHO3 [YBR092C].
- ATP + thiamine -> AMP + H+ + TDP in the cytoplasm. thiamine diphosphokinase (EC 2.7.6.2), encoded by THI80 [YOR143C].
- ATP + TDP -> ADP + thiamine(1+) triphosphate(4-) in the cytoplasm. thiamine-diphosphate kinase (EC 2.7.6.2), encoded by THI80 [YOR143C].

Genes: PHO5, PHO11, PHO3, PHO12, FAP7, ADK1, ADK2, PHO8, THI6, THI20, THI21, THI22, THI80

Subsystem: Thiamine metabolism